# Microbial metabolism in diverse environments - Alicyclobacillus dauci (part 2 of 2)
KEGG pathway adau01120
Organism: Alicyclobacillus dauci (Prokaryotes > Bacteria > Bacilli > Alicyclobacillus)
The steps and any description are KEGG's general ones. This genome's genes are matched to them by orthology.

## Further reactions
- Carbazole <=> 2'-Aminobiphenyl-2,3-diol. Carbazole + NADPH + H+ + Oxygen <=> 2'-Aminobiphenyl-2,3-diol + NADP+ (R09512, EC 1.14.12.22). Catalysed by carbazole 1,9a-dioxygenase ferredoxin component: NZD86_16295.
- Benzyl alcohol <=> Benzaldehyde. Benzyl alcohol + NAD+ <=> Benzaldehyde + NADH + H+ (R01763, EC 1.1.1.90). Catalysed by aryl-alcohol dehydrogenase: NZD86_03195.
- Phthalate <=> cis-4,5-Dihydroxycyclohexa-1(6),2-diene-1,2-dicarboxylate. Phthalate + Oxygen + NADH + H+ <=> cis-4,5-Dihydroxycyclohexa-1(6),2-diene-1,2-dicarboxylate + NAD+ (R03630, EC 1.14.12.7). Catalysed by phthalate 4,5-dioxygenase: NZD86_13330, NZD86_15185, NZD86_15565, NZD86_15580.
- 4,5-Dihydroxyphthalate <=> 3,4-Dihydroxybenzoate. 4,5-Dihydroxyphthalate <=> 3,4-Dihydroxybenzoate + CO2 (R01635, EC 4.1.1.55). Catalysed by 4,5-dihydroxyphthalate decarboxylase: NZD86_05720, NZD86_15075.
- 3,4-Dihydroxyphthalate <=> 3,4-Dihydroxybenzoate. 3,4-Dihydroxyphthalate <=> 3,4-Dihydroxybenzoate + CO2 (R01634, EC 4.1.1.69). Catalysed by 3,4-dihydroxyphthalate decarboxylase: NZD86_15330.
- Acetaldehyde <=> Acetate. Acetaldehyde + NAD+ + H2O <=> Acetate + NADH + H+ (R00710, EC 1.2.1.3). Catalysed by aldehyde dehydrogenase (NAD+): NZD86_05825, NZD86_06205.
- Glycolate <=> Glyoxylate. Glycolate + NADP+ <=> Glyoxylate + NADPH + H+ (R00465, EC 1.1.1.79). Catalysed by glyoxylate/hydroxypyruvate/2-ketogluconate reductase: NZD86_07785.
- Glycolate <=> Glyoxylate. Glycolate + Oxygen <=> Glyoxylate + Hydrogen peroxide (R00475, EC 1.1.3.15). Catalysed by glycolate dehydrogenase FAD-linked subunit: NZD86_01080, NZD86_12975; glycolate dehydrogenase iron-sulfur subunit: NZD86_01085, NZD86_12980.
- Glycolate <=> Glyoxylate. Glycolate + Acceptor <=> Glyoxylate + Reduced acceptor (R00476, EC 1.1.99.14). Catalysed by glycolate dehydrogenase FAD-linked subunit: NZD86_01080, NZD86_12975; glycolate dehydrogenase iron-sulfur subunit: NZD86_01085, NZD86_12980.
- Succinate <=> Succinyl-CoA. Succinyl-CoA + Acetate <=> Acetyl-CoA + Succinate (R10343, EC 2.8.3.18). Catalysed by succinyl-CoA:acetate CoA-transferase: NZD86_04270.
- (S)-Malate <=> Glyoxylate. (S)-Malate + CoA <=> Acetyl-CoA + H2O + Glyoxylate (R00472, EC 2.3.3.9). Catalysed by malate synthase: aceB (NZD86_12950).
- Pyruvate <=> Phosphoenolpyruvate. ATP + Pyruvate <=> ADP + Phosphoenolpyruvate (R00200, EC 2.7.1.40). Catalysed by pyruvate kinase: pyk (NZD86_05465).
- Phosphoenolpyruvate <=> 3-Phosphonopyruvate (R00661, EC 5.4.2.9). Catalysed by phosphoenolpyruvate phosphomutase: aepX (NZD86_21650).
- 3-Phosphonopyruvate <=> Phosphonoacetaldehyde. 3-Phosphonopyruvate <=> Phosphonoacetaldehyde + CO2 (R04053, EC 4.1.1.82). Catalysed by phosphonopyruvate decarboxylase: aepY (NZD86_21655).
- Phosphonoacetaldehyde <=> Acetaldehyde. Phosphonoacetaldehyde + H2O <=> Acetaldehyde + Orthophosphate (R00747, EC 3.11.1.1). Catalysed by phosphonoacetaldehyde hydrolase: NZD86_18000.
- Pyruvate <=> Acetyl-CoA. Pyruvate + CoA + NAD+ <=> Acetyl-CoA + CO2 + NADH + H+ (R00209, EC 1.2.1.104). Catalysed by pyruvate dehydrogenase E1 component subunit alpha: pdhA (NZD86_12665), pdhA (NZD86_20525); pyruvate dehydrogenase E1 component subunit beta: NZD86_12670, NZD86_20530; dihydrolipoyl dehydrogenase: lpdA (NZD86_20540); pyruvate dehydrogenase E2 component (dihydrolipoyllysine-residue acetyltransferase): NZD86_12675, NZD86_20535.
- Succinate semialdehyde <=> Succinate. Succinate semialdehyde + NAD+ + H2O <=> Succinate + NADH + H+ (R00713, EC 1.2.1.16). Catalysed by succinate-semialdehyde dehydrogenase / glutarate-semialdehyde dehydrogenase: NZD86_12755.
- Succinate semialdehyde <=> Succinate. Succinate semialdehyde + NADP+ + H2O <=> Succinate + NADPH + H+ (R00714, EC 1.2.1.16, 1.2.1.79). Catalysed by succinate-semialdehyde dehydrogenase / glutarate-semialdehyde dehydrogenase: NZD86_12755.
- (S)-3-Hydroxybutanoyl-CoA <=> Acetoacetyl-CoA. (S)-3-Hydroxybutanoyl-CoA + NADP+ <=> Acetoacetyl-CoA + NADPH + H+ (R01976, EC 1.1.1.157). Catalysed by 3-hydroxybutyryl-CoA dehydrogenase: NZD86_05895, NZD86_08380, NZD86_18955, NZD86_22470.
- Adipyl-CoA <=> 5-Carboxy-2-pentenoyl-CoA. Adipyl-CoA + FAD <=> 5-Carboxy-2-pentenoyl-CoA + FADH2 (R06943, EC 1.3.99.-). Catalysed by acyl-CoA dehydrogenase: NZD86_05900.
- L-Glutamate <=> L-Glutamine. 2 L-Glutamate + NADP+ <=> L-Glutamine + 2-Oxoglutarate + NADPH + H+ (R00114, EC 1.4.1.13). Catalysed by glutamate synthase (NADPH) large chain: NZD86_14865.
- L-Glutamate <=> 2-Oxoglutarate. L-Glutamate + NAD+ + H2O <=> 2-Oxoglutarate + Ammonia + NADH + H+ (R00243, EC 1.4.1.2). Catalysed by glutamate dehydrogenase: NZD86_12190, NZD86_14545.
- 2-Oxoglutarate <=> Succinyl-CoA. 2-Oxoglutarate + CoA + NAD+ <=> Succinyl-CoA + CO2 + NADH + H+ (R08549, EC 1.2.1.105). Catalysed by 2-oxoglutarate dehydrogenase E1 component: NZD86_07815; dihydrolipoyl dehydrogenase: lpdA; 2-oxoglutarate dehydrogenase E2 component (dihydrolipoamide succinyltransferase): odhB (NZD86_07820).
- L-Glutamate <=> L-Glutamyl-tRNA(Glu). tRNA(Glu) + L-Glutamate + ATP <=> L-Glutamyl-tRNA(Glu) + Diphosphate + AMP (R05578, EC 6.1.1.17). Catalysed by glutamyl-tRNA synthetase: gltX (NZD86_10775).
- L-Glutamyl-tRNA(Glu) <=> (S)-4-Amino-5-oxopentanoate. L-Glutamyl-tRNA(Glu) + NADPH + H+ <=> (S)-4-Amino-5-oxopentanoate + tRNA(Glu) + NADP+ (R04109, EC 1.2.1.70). Catalysed by glutamyl-tRNA reductase: hemA (NZD86_10935).
- (S)-4-Amino-5-oxopentanoate <=> 5-Aminolevulinate. 5-Aminolevulinate <=> (S)-4-Amino-5-oxopentanoate (R02272, EC 5.4.3.8). Catalysed by glutamate-1-semialdehyde 2,1-aminomutase: NZD86_08440, hemL (NZD86_10960).
- 5-Aminolevulinate <=> Porphobilinogen. 2 5-Aminolevulinate <=> Porphobilinogen + 2 H2O (R00036, EC 4.2.1.24). Catalysed by porphobilinogen synthase: hemB (NZD86_10955).
- Porphobilinogen <=> Hydroxymethylbilane. 4 Porphobilinogen + H2O <=> Hydroxymethylbilane + 4 Ammonia (R00084, EC 2.5.1.61). Catalysed by hydroxymethylbilane synthase: hemC (NZD86_10945).
- Hydroxymethylbilane <=> Uroporphyrinogen III. Hydroxymethylbilane <=> Uroporphyrinogen III + H2O (R03165, EC 4.2.1.75). Catalysed by uroporphyrinogen-III synthase: NZD86_20940; uroporphyrinogen III methyltransferase / synthase: cobA (NZD86_04745).
- Uroporphyrinogen III <=> Precorrin 2. 2 S-Adenosyl-L-methionine + Uroporphyrinogen III <=> 2 S-Adenosyl-L-homocysteine + Precorrin 2 (R03194, EC 2.1.1.107). Catalysed by uroporphyrinogen III methyltransferase / synthase: cobA.
- Isocitrate <=> Glyoxylate. Isocitrate <=> Succinate + Glyoxylate (R00479, EC 4.1.3.1). Catalysed by isocitrate/methylisocitrate lyase: aceA.
- Isocitrate <=> 2-Oxoglutarate. Isocitrate + NAD+ <=> 2-Oxoglutarate + CO2 + NADH + H+ (R00709, EC 1.1.1.41). Catalysed by isocitrate dehydrogenase (NAD+): NZD86_20575.
- 3-Phospho-D-glycerate <=> 3-Phosphonooxypyruvate. 3-Phospho-D-glycerate + NAD+ <=> 3-Phosphonooxypyruvate + NADH + H+ (R01513, EC 1.1.1.95). Catalysed by D-3-phosphoglycerate dehydrogenase / 2-oxoglutarate reductase: serA (NZD86_14840).
- Glycerone phosphate <=> Methylglyoxal. Glycerone phosphate <=> Methylglyoxal + Orthophosphate (R01016, EC 4.2.3.3). Catalysed by methylglyoxal synthase: NZD86_22560.
- D-Ribose 5-phosphate <=> 5-Phospho-alpha-D-ribose 1-diphosphate. ATP + D-Ribose 5-phosphate <=> AMP + 5-Phospho-alpha-D-ribose 1-diphosphate (R01049, EC 2.7.6.1). Catalysed by ribose-phosphate pyrophosphokinase: NZD86_01935.
- Glutaryl-CoA <=> Glutaconyl-1-CoA. Glutaryl-CoA + Acceptor <=> Glutaconyl-1-CoA + Reduced acceptor (R05579, EC 1.3.99.32). Catalysed by glutaryl-CoA dehydrogenase (non-decarboxylating): NZD86_12865.
- L-Serine <=> O-Acetyl-L-serine. L-Serine + Acetyl-CoA <=> O-Acetyl-L-serine + CoA (R00586, EC 2.3.1.30). Catalysed by serine O-acetyltransferase: NZD86_05085.
- Hydrogen sulfide + O-Acetyl-L-serine <=> Acetate + L-Cysteine. O-Acetyl-L-serine + Hydrogen sulfide <=> L-Cysteine + Acetate (R00897, EC 2.5.1.47). Catalysed by cysteine synthase: cysK (NZD86_05410), cysK (NZD86_18695), cysK (NZD86_23325).
- L-Serine <=> 5,10-Methylenetetrahydromethanopterin. L-Serine + 5,6,7,8-Tetrahydromethanopterin <=> 5,10-Methylenetetrahydromethanopterin + Glycine + H2O (R09099, EC 2.1.2.1). Catalysed by glycine hydroxymethyltransferase: NZD86_22340.
- 2-Phospho-D-glycerate <=> 3-Phospho-D-glycerate (R01518, EC 5.4.2.12). Catalysed by 2,3-bisphosphoglycerate-independent phosphoglycerate mutase: gpmI (NZD86_19500).
- alpha-D-Glucose 6-phosphate <=> beta-D-Fructose 6-phosphate (R02740, EC 5.3.1.9). Catalysed by glucose-6-phosphate isomerase: NZD86_10615.
- 2,5-Dihydroxybenzoate <=> Maleylpyruvate. 2,5-Dihydroxybenzoate + Oxygen <=> Maleylpyruvate (R02656, EC 1.13.11.4). Catalysed by gentisate 1,2-dioxygenase: NZD86_15310, NZD86_19235, NZD86_23820.
- 4-Hydroxybenzoate <=> Phenol. 4-Hydroxybenzoate <=> Phenol + CO2 (R01238, EC 4.1.1.61). Catalysed by vanillate/4-hydroxybenzoate decarboxylase subunit C: NZD86_00425; flavin prenyltransferase: NZD86_00420, NZD86_05805, NZD86_15415; vanillate/4-hydroxybenzoate decarboxylase subunit D: NZD86_00430.
- Formate <=> CO2. Formate + NAD+ <=> H+ + CO2 + NADH (R00519, EC 1.17.1.9). Catalysed by formate dehydrogenase major subunit: fdhF (NZD86_15390), fdhF (NZD86_18875), fdhF (NZD86_23145).
- 4-Hydroxybenzoate <=> 3,4-Dihydroxybenzoate. 4-Hydroxybenzoate + Oxygen + NADPH + H+ <=> 3,4-Dihydroxybenzoate + NADP+ + H2O (R01298, EC 1.14.13.2). Catalysed by p-hydroxybenzoate 3-monooxygenase: pobA (NZD86_06100).
- 2,3-Dihydroxybenzoate <=> 3-Carboxy-2-hydroxymuconate semialdehyde. 2,3-Dihydroxybenzoate + Oxygen <=> 3-Carboxy-2-hydroxymuconate semialdehyde (R01507, EC 1.13.11.14). Catalysed by 2,3-dihydroxy-p-cumate/2,3-dihydroxybenzoate 3,4-dioxygenase: NZD86_05715.
- 3-Hydroxybenzoate <=> 2,5-Dihydroxybenzoate. 3-Hydroxybenzoate + Oxygen + NADH + H+ <=> 2,5-Dihydroxybenzoate + NAD+ + H2O (R02589, EC 1.14.13.24). Catalysed by 3-hydroxybenzoate 6-monooxygenase: NZD86_15295.
- Formaldehyde <=> Formate. Formaldehyde + NAD+ + H2O <=> Formate + NADH + H+ (R00604, EC 1.2.1.46). Catalysed by glutathione-independent formaldehyde dehydrogenase: fdhA (NZD86_15660).
- S-(Hydroxymethyl)glutathione <=> S-Formylglutathione. S-(Hydroxymethyl)glutathione + NAD+ <=> S-Formylglutathione + NADH + H+ (R06983, EC 1.1.1.284). Catalysed by S-(hydroxymethyl)glutathione dehydrogenase / alcohol dehydrogenase: NZD86_15060, NZD86_23465.
- D-Gluconic acid <=> 2-Keto-D-gluconic acid. D-Gluconic acid + NADP+ <=> 2-Keto-D-gluconic acid + NADPH + H+ (R01739, EC 1.1.1.215). Catalysed by glyoxylate/hydroxypyruvate/2-ketogluconate reductase: NZD86_07785.
- L-Aspartate 4-semialdehyde <=> (2S,4S)-4-Hydroxy-2,3,4,5-tetrahydrodipicolinate. L-Aspartate 4-semialdehyde + Pyruvate <=> (2S,4S)-4-Hydroxy-2,3,4,5-tetrahydrodipicolinate + H2O (R10147, EC 4.3.3.7). Catalysed by 4-hydroxy-tetrahydrodipicolinate synthase: dapA (NZD86_13705).
- 3-Hydroxypimeloyl-CoA <=> 3-Oxopimeloyl-CoA. 3-Hydroxypimeloyl-CoA + NAD+ <=> 3-Oxopimeloyl-CoA + NADH + H+ (R05305, EC 1.1.1.35). Catalysed by 3-hydroxyacyl-CoA dehydrogenase: NZD86_16085.
- 3-Oxopimeloyl-CoA <=> Glutaryl-CoA. 3-Oxopimeloyl-CoA + CoA <=> Glutaryl-CoA + Acetyl-CoA (R05586, EC 2.3.1.16). Catalysed by acetyl-CoA acyltransferase: NZD86_18455, NZD86_04400, NZD86_16080.
- Xanthine <=> Urate. Xanthine + NAD+ + H2O <=> Urate + NADH + H+ (R02103, EC 1.17.1.4). Catalysed by xanthine dehydrogenase molybdenum-binding subunit: NZD86_09740.
- Ammonia <=> L-Glutamine. ATP + L-Glutamate + Ammonia <=> ADP + Orthophosphate + L-Glutamine (R00253, EC 6.3.1.2). Catalysed by glutamine synthetase: glnA (NZD86_03895), glnA (NZD86_13430).
- Allantoate <=> (S)-Ureidoglycine. Allantoate + H2O <=> (S)-Ureidoglycine + Ammonia + CO2 (R02423, EC 3.5.3.9). Catalysed by allantoate deiminase: NZD86_00775.
- Acrylic acid <=> Acrylamide. Acrylic acid + Ammonia <=> Acrylamide + H2O (R05551, EC 3.5.1.4). Catalysed by amidase: NZD86_09550, NZD86_16925.
- O-Succinyl-L-homoserine + Hydrogen sulfide <=> L-Homocysteine + Succinate (R01288, EC 2.5.1.48). Catalysed by cystathionine gamma-synthase: NZD86_16910.
- Thiosulfate <=> Sulfite. Thiosulfate + Cyanide ion <=> Sulfite + Thiocyanate (R01931, EC 2.8.1.1). Catalysed by thiosulfate/3-mercaptopyruvate sulfurtransferase: NZD86_10860, NZD86_16565.
- Parapyruvate <=> Pyruvate. Parapyruvate <=> 2 Pyruvate (R00008, EC 4.1.3.17). Catalysed by 4-hydroxy-4-methyl-2-oxoglutarate aldolase: NZD86_03645, NZD86_15550, NZD86_15625, NZD86_19185.
- D-Glucose 1-phosphate <=> UDP-glucose. UTP + D-Glucose 1-phosphate <=> Diphosphate + UDP-glucose (R00289, EC 2.7.7.9). Catalysed by UTP--glucose-1-phosphate uridylyltransferase: galU (NZD86_08305).
- 4-Carboxy-4-hydroxy-2-oxoadipate <=> Pyruvate + Oxaloacetate. 4-Carboxy-4-hydroxy-2-oxoadipate <=> Oxaloacetate + Pyruvate (R00350, EC 4.1.3.17). Catalysed by 4-hydroxy-4-methyl-2-oxoglutarate aldolase: NZD86_03645, NZD86_15550, NZD86_15625, NZD86_19185.
- Ethanol <=> Acetaldehyde. Ethanol + NAD+ <=> Acetaldehyde + NADH + H+ (R00754, EC 1.1.1.1). Catalysed by alcohol dehydrogenase: NZD86_00780, NZD86_19015; S-(hydroxymethyl)glutathione dehydrogenase / alcohol dehydrogenase: NZD86_15060, NZD86_23465.
- D-Fructose 1-phosphate <=> Glycerone phosphate. D-Fructose 1-phosphate <=> Glycerone phosphate + D-Glyceraldehyde (R02568, EC 4.1.2.13). Catalysed by fructose-bisphosphate aldolase, class II: NZD86_07850; fructose-bisphosphate aldolase, class I: NZD86_07955.
- beta-D-Glucose <=> beta-D-Glucose 6-phosphate. ATP + beta-D-Glucose <=> ADP + beta-D-Glucose 6-phosphate (R01600, EC 2.7.1.2). Catalysed by glucokinase: NZD86_01610, NZD86_06670, NZD86_10600.
- alpha-D-Glucose <=> alpha-D-Glucose 6-phosphate. ATP + alpha-D-Glucose <=> ADP + alpha-D-Glucose 6-phosphate (R01786, EC 2.7.1.2). Catalysed by glucokinase: NZD86_01610, NZD86_06670, NZD86_10600.
- D-Glucose 1-phosphate <=> alpha-D-Glucose 6-phosphate (R00959, EC 5.4.2.2). Catalysed by phosphoglucomutase: NZD86_03930.
- Butanal <=> Butanoyl-CoA. Butanal + CoA + NAD+ <=> Butanoyl-CoA + NADH + H+ (R01172, EC 1.2.1.10). Catalysed by acetaldehyde dehydrogenase: NZD86_00700, NZD86_06130.
- Butanoyl-CoA <=> Crotonoyl-CoA. Butanoyl-CoA + FAD <=> FADH2 + Crotonoyl-CoA (R01175, EC 1.3.8.1). Catalysed by butyryl-CoA dehydrogenase: NZD86_22455.
- 2-Deoxy-5-keto-D-gluconic acid <=> 2-Deoxy-5-keto-D-gluconic acid 6-phosphate. 2-Deoxy-5-keto-D-gluconic acid + ATP <=> 2-Deoxy-5-keto-D-gluconic acid 6-phosphate + ADP (R05661, EC 2.7.1.92). Catalysed by 5-dehydro-2-deoxygluconokinase: iolC (NZD86_05550).
- L-Homoserine <=> O-Phospho-L-homoserine. ATP + L-Homoserine <=> ADP + O-Phospho-L-homoserine (R01771, EC 2.7.1.39). Catalysed by homoserine kinase: thrB (NZD86_15935).
- O-Phospho-L-homoserine <=> L-Threonine. O-Phospho-L-homoserine + H2O <=> L-Threonine + Orthophosphate (R01466, EC 4.2.3.1). Catalysed by threonine synthase: thrC (NZD86_15940).
- L-Threonine <=> Glycine. L-Threonine <=> Glycine + Acetaldehyde (R00751, EC 4.1.2.48). Catalysed by threonine aldolase: NZD86_04560.
- L-Homoserine <=> L-Aspartate 4-semialdehyde. L-Homoserine + NAD+ <=> L-Aspartate 4-semialdehyde + NADH + H+ (R01773, EC 1.1.1.3). Catalysed by homoserine dehydrogenase: NZD86_06760.
- L-Homoserine <=> L-Aspartate 4-semialdehyde. L-Homoserine + NADP+ <=> L-Aspartate 4-semialdehyde + NADPH + H+ (R01775, EC 1.1.1.3). Catalysed by homoserine dehydrogenase: NZD86_06760.
- L-Homoserine <=> O-Succinyl-L-homoserine. Succinyl-CoA + L-Homoserine <=> CoA + O-Succinyl-L-homoserine (R01777, EC 2.3.1.46). Catalysed by homoserine O-succinyltransferase/O-acetyltransferase: metA (NZD86_09560).
- L-Rhamnulose <=> L-Rhamnulose 1-phosphate. ATP + L-Rhamnulose <=> ADP + L-Rhamnulose 1-phosphate (R03014, EC 2.7.1.5). Catalysed by rhamnulokinase: NZD86_10480.
- LL-2,6-Diaminoheptanedioate <=> meso-2,6-Diaminoheptanedioate (R02735, EC 5.1.1.7). Catalysed by diaminopimelate epimerase: dapF (NZD86_10280).
- meso-2,6-Diaminoheptanedioate <=> L-Lysine. meso-2,6-Diaminoheptanedioate <=> L-Lysine + CO2 (R00451, EC 4.1.1.20). Catalysed by diaminopimelate decarboxylase: lysA (NZD86_19565).
- 4-Hydroxy-3-methoxy-benzaldehyde <=> Vanillate. 4-Hydroxy-3-methoxy-benzaldehyde + NAD+ + H2O <=> Vanillate + NADH + H+ (R05699, EC 1.2.1.67). Catalysed by vanillin dehydrogenase: NZD86_06105, NZD86_22820.
- 2-Carboxy-2,5-dihydro-5-oxofuran-2-acetate <=> 2-Oxo-2,3-dihydrofuran-5-acetate. 2-Carboxy-2,5-dihydro-5-oxofuran-2-acetate <=> 2-Oxo-2,3-dihydrofuran-5-acetate + CO2 (R03470, EC 4.1.1.44). Catalysed by 4-carboxymuconolactone decarboxylase: NZD86_02690, NZD86_02710.
- D-Allose 6-phosphate <=> D-Allulose 6-phosphate (R09030, EC 5.3.1.6). Catalysed by ribose 5-phosphate isomerase B: rpiB.
- 3-Hydroxy-3-(4-methylpent-3-en-1-yl)glutaryl-CoA <=> 7-Methyl-3-oxo-6-octenoyl-CoA. 3-Hydroxy-3-(4-methylpent-3-en-1-yl)glutaryl-CoA <=> 7-Methyl-3-oxo-6-octenoyl-CoA + Acetate (R08090, EC 4.1.3.4). Catalysed by hydroxymethylglutaryl-CoA lyase: NZD86_00455, NZD86_00730, NZD86_05180, NZD86_21985.
- 7-Methyl-3-oxo-6-octenoyl-CoA <=> 5-Methylhex-4-enoyl-CoA + Acetyl-CoA. 7-Methyl-3-oxo-6-octenoyl-CoA + CoA <=> 5-Methylhex-4-enoyl-CoA + Acetyl-CoA (R08091, EC 2.3.1.16). Catalysed by acetyl-CoA acyltransferase: NZD86_18455, NZD86_04400, NZD86_16080.
- 5-Methyl-3-oxo-4-hexenoyl-CoA <=> 3-Methylcrotonyl-CoA. 5-Methyl-3-oxo-4-hexenoyl-CoA + CoA <=> 3-Methylcrotonyl-CoA + Acetyl-CoA (R08095, EC 2.3.1.16). Catalysed by acetyl-CoA acyltransferase: NZD86_18455, NZD86_04400, NZD86_16080.
- 2-Aminoethylphosphonate <=> Phosphonoacetaldehyde. 2-Aminoethylphosphonate + Pyruvate <=> Phosphonoacetaldehyde + L-Alanine (R04152, EC 2.6.1.37). Catalysed by 2-aminoethylphosphonate-pyruvate transaminase: phnW (NZD86_17990), NZD86_21660.
- O-Phospho-L-serine <=> 3-Phosphonooxypyruvate. O-Phospho-L-serine + 2-Oxoglutarate <=> 3-Phosphonooxypyruvate + L-Glutamate (R04173, EC 2.6.1.52). Catalysed by phosphoserine aminotransferase: serC (NZD86_14835).
- 2,3,4,5-Tetrahydrodipicolinate <=> (2S,4S)-4-Hydroxy-2,3,4,5-tetrahydrodipicolinate. 2,3,4,5-Tetrahydrodipicolinate + NAD+ + H2O <=> (2S,4S)-4-Hydroxy-2,3,4,5-tetrahydrodipicolinate + NADH + H+ (R04198, EC 1.17.1.8). Catalysed by 4-hydroxy-tetrahydrodipicolinate reductase: dapB (NZD86_12505).
- 2,3,4,5-Tetrahydrodipicolinate <=> (2S,4S)-4-Hydroxy-2,3,4,5-tetrahydrodipicolinate. 2,3,4,5-Tetrahydrodipicolinate + NADP+ + H2O <=> (2S,4S)-4-Hydroxy-2,3,4,5-tetrahydrodipicolinate + NADPH + H+ (R04199, EC 1.17.1.8). Catalysed by 4-hydroxy-tetrahydrodipicolinate reductase: dapB.
- 2,3,4,5-Tetrahydrodipicolinate <=> N-Succinyl-2-L-amino-6-oxoheptanedioate. Succinyl-CoA + 2,3,4,5-Tetrahydrodipicolinate + H2O <=> CoA + N-Succinyl-2-L-amino-6-oxoheptanedioate (R04365, EC 2.3.1.117). Catalysed by 2,3,4,5-tetrahydropyridine-2,6-dicarboxylate N-succinyltransferase: dapD (NZD86_22600).
- N-Succinyl-LL-2,6-diaminoheptanedioate <=> N-Succinyl-2-L-amino-6-oxoheptanedioate. N-Succinyl-LL-2,6-diaminoheptanedioate + 2-Oxoglutarate <=> N-Succinyl-2-L-amino-6-oxoheptanedioate + L-Glutamate (R04475, EC 2.6.1.17). Catalysed by acetylornithine/N-succinyldiaminopimelate aminotransferase: NZD86_14875.
- Chloroacetaldehyde <=> Chloroacetic acid. Chloroacetaldehyde + NAD+ + H2O <=> Chloroacetic acid + NADH + H+ (R05286, EC 1.2.1.3). Catalysed by aldehyde dehydrogenase (NAD+): NZD86_05825, NZD86_06205.
- Chloroacetic acid <=> Glycolate. Chloroacetic acid + H2O <=> Glycolate + Hydrochloric acid (R05287, EC 3.8.1.2). Catalysed by 2-haloacid dehalogenase: NZD86_09605.
- trans-3-Chloro-2-propene-1-ol <=> trans-3-Chloroallyl aldehyde. trans-3-Chloro-2-propene-1-ol + NAD+ <=> trans-3-Chloroallyl aldehyde + NADH + H+ (R05233, EC 1.1.1.1). Catalysed by alcohol dehydrogenase: NZD86_00780, NZD86_19015; S-(hydroxymethyl)glutathione dehydrogenase / alcohol dehydrogenase: NZD86_15060, NZD86_23465.
- trans-3-Chloroallyl aldehyde <=> trans-3-Chloroacrylic acid. trans-3-Chloroallyl aldehyde + H2O <=> trans-3-Chloroacrylic acid + 2 H+ (R05237, EC 1.2.1.3). Catalysed by aldehyde dehydrogenase (NAD+): NZD86_05825, NZD86_06205.
- cis-3-Chloro-2-propene-1-ol <=> cis-3-Chloroallyl aldehyde. cis-3-Chloro-2-propene-1-ol + NAD+ <=> cis-3-Chloroallyl aldehyde + NADH + H+ (R05234, EC 1.1.1.1). Catalysed by alcohol dehydrogenase: NZD86_00780, NZD86_19015; S-(hydroxymethyl)glutathione dehydrogenase / alcohol dehydrogenase: NZD86_15060, NZD86_23465.
- cis-3-Chloroallyl aldehyde <=> cis-3-Chloroacrylic acid. cis-3-Chloroallyl aldehyde + H2O <=> cis-3-Chloroacrylic acid + 2 H+ (R05238, EC 1.2.1.3). Catalysed by aldehyde dehydrogenase (NAD+): NZD86_05825, NZD86_06205.
- 4-Hydroxyphthalate <=> 3-Hydroxybenzoate. 4-Hydroxyphthalate <=> 3-Hydroxybenzoate + CO2 (R05375, EC 4.1.1.55). Catalysed by 4,5-dihydroxyphthalate decarboxylase: NZD86_05720, NZD86_15075.
- Benzoylacetyl-CoA <=> Benzoyl-CoA. Benzoylacetyl-CoA + CoA <=> Benzoyl-CoA + Acetyl-CoA (R05506, EC 2.3.1.16). Catalysed by acetyl-CoA acyltransferase: NZD86_18455, NZD86_04400, NZD86_16080.
- D-Mannonate <=> 2-Dehydro-3-deoxy-D-gluconate. D-Mannonate <=> 2-Dehydro-3-deoxy-D-gluconate + H2O (R05606, EC 4.2.1.8). Catalysed by mannonate dehydratase: NZD86_17495.
- 4-Hydroxyphenacyl alcohol <=> 4-Hydroxybenzoate. 4-Hydroxyphenacyl alcohol + Oxygen <=> 4-Hydroxybenzoate + Formate (R01305, EC 1.13.11.41). Catalysed by 2,4'-dihydroxyacetophenone dioxygenase: NZD86_15090, NZD86_15695, NZD86_15705.
- 1-Hydroxymethylnaphthalene <=> 1-Naphthaldehyde. 1-Hydroxymethylnaphthalene + NAD+ <=> 1-Naphthaldehyde + NADH + H+ (R06917, EC 1.1.1.1). Catalysed by alcohol dehydrogenase: NZD86_00780, NZD86_19015; S-(hydroxymethyl)glutathione dehydrogenase / alcohol dehydrogenase: NZD86_15060, NZD86_23465.
- (2-Naphthyl)methanol <=> 2-Naphthaldehyde. (2-Naphthyl)methanol + NAD+ <=> 2-Naphthaldehyde + NADH + H+ (R06927, EC 1.1.1.1). Catalysed by alcohol dehydrogenase: NZD86_00780, NZD86_19015; S-(hydroxymethyl)glutathione dehydrogenase / alcohol dehydrogenase: NZD86_15060, NZD86_23465.
- 2-Phenylacetamide <=> Phenylacetic acid. 2-Phenylacetamide + H2O <=> Phenylacetic acid + Ammonia (R02540, EC 3.5.1.4). Catalysed by amidase: NZD86_09550, NZD86_16925.
- Benzamide <=> Benzoate. Benzamide + H2O <=> Benzoate + Ammonia (R05590, EC 3.5.1.4). Catalysed by amidase: NZD86_09550, NZD86_16925.
- 5,5'-Dehydrodivanillate <=> 2,2',3-Trihydroxy-3'-methoxy-5,5'-dicarboxybiphenyl. 5,5'-Dehydrodivanillate + Oxygen + NADPH + H+ <=> 2,2',3-Trihydroxy-3'-methoxy-5,5'-dicarboxybiphenyl + NADP+ + H2O + Formaldehyde (R09275). Catalysed by 5,5'-dehydrodivanillate O-demethylase oxygenase subunit: NZD86_05700, NZD86_15335.
- Methanesulfonic acid <=> Sulfite. Methanesulfonic acid + Reduced FMN + Oxygen <=> FMN + Sulfite + H2O + Formaldehyde (R10206, EC 1.14.14.34, 1.14.14.5). Catalysed by FMN reductase: NZD86_07525.
- 2-Furoate <=> 2-Furoyl-CoA. ATP + 2-Furoate + CoA <=> AMP + Diphosphate + 2-Furoyl-CoA (R02986, EC 6.2.1.31). Catalysed by 2-furoate---CoA ligase: NZD86_05835, NZD86_05865.
- 2-Furoyl-CoA <=> S-(5-Hydroxy-2-furoyl)-CoA. 2-Furoyl-CoA + Acceptor + H2O <=> S-(5-Hydroxy-2-furoyl)-CoA + Reduced acceptor (R02987, EC 1.3.99.8). Catalysed by 2-furoyl-CoA dehydrogenase large subunit: NZD86_05845.
- 2-Oxoglutaryl-CoA <=> 2-Oxoglutarate. 2-Oxoglutaryl-CoA + H2O <=> 2-Oxoglutarate + CoA (R10210). Catalysed by 2-oxoglutaroyl-CoA hydrolase: NZD86_05870.
- 2,5-Furandicarboxylate <=> 2-Furoate. 2,5-Furandicarboxylate <=> 2-Furoate + CO2 (R10213). Catalysed by 2,5-furandicarboxylate decarboxylase 1: NZD86_05810.
- 3,24-Dioxocholest-4-en-26-oyl-CoA <=> 3-Oxochol-4-en-24-oyl-CoA. 3,24-Dioxocholest-4-en-26-oyl-CoA + CoA <=> 3-Oxochol-4-en-24-oyl-CoA + Propanoyl-CoA (R13467, EC 2.3.1.16). Catalysed by acetyl-CoA acyltransferase: NZD86_18455, NZD86_04400, NZD86_16080.
- 3,22-Dioxochol-4-en-24-oyl-CoA <=> 3-Oxopregnene-20-carboxyl-CoA. 3,22-Dioxochol-4-en-24-oyl-CoA + CoA <=> 3-Oxopregnene-20-carboxyl-CoA + Acetyl-CoA (R13471, EC 2.3.1.16). Catalysed by acetyl-CoA acyltransferase: NZD86_18455, NZD86_04400, NZD86_16080.
- 3-[(3aS,4S,5R,7aS)-5-Hydroxy-7a-methyl-1-oxooctahydro-1H-inden-4-yl]-3-oxopropanoyl-CoA <=> (3aS,4S,5R,7aS)-5-Hydroxy-7a-methyl-1-oxooctahydro-1H-indene-4-carboxyl-CoA + Acetyl-CoA. 3-[(3aS,4S,5R,7aS)-5-Hydroxy-7a-methyl-1-oxooctahydro-1H-inden-4-yl]-3-oxopropanoyl-CoA + CoA <=> (3aS,4S,5R,7aS)-5-Hydroxy-7a-methyl-1-oxooctahydro-1H-indene-4-carboxyl-CoA + Acetyl-CoA (R13479, EC 2.3.1.16). Catalysed by acetyl-CoA acyltransferase: NZD86_18455, NZD86_04400, NZD86_16080.
- 9-Carboxy-6-methyl-3,7-dioxononanoyl-CoA <=> 7-Carboxy-4-methyl-5-oxoheptanoyl-CoA. 9-Carboxy-6-methyl-3,7-dioxononanoyl-CoA + CoA <=> 7-Carboxy-4-methyl-5-oxoheptanoyl-CoA + Acetyl-CoA (R13483, EC 2.3.1.16). Catalysed by acetyl-CoA acyltransferase: NZD86_18455, NZD86_04400, NZD86_16080.

## Other genes on the map
- NZD86_10200: LLM class flavin-dependent oxidoreductase [K17228; EC 1.14.14.35]

## Modules complete in this genome
- Formaldehyde assimilation, ribulose monophosphate pathway (M00345)
- Pentose phosphate pathway, non-oxidative phase, fructose-6P => ribose-5P (M00007)
- Assimilatory sulfate reduction, sulfate => H2S (M00176)
- Pentose phosphate pathway, archaea, fructose-6P => ribose-5P (M00580)
- CAM (Crassulacean acid metabolism), dark (M00168)

## Related pathways
- Glycolysis / Gluconeogenesis; Citrate cycle (TCA cycle); Pentose phosphate pathway; Fructose and mannose metabolism; Ascorbate and aldarate metabolism; Purine metabolism; Glycine, serine and threonine metabolism; Lysine biosynthesis; Lysine degradation; Tyrosine metabolism; Phenylalanine metabolism; Benzoate degradation; Furfural degradation; Phosphonate and phosphinate metabolism; Inositol phosphate metabolism; Pyruvate metabolism; Dioxin degradation; Xylene degradation; Polycyclic aromatic hydrocarbon degradation; Chloroalkane and chloroalkene degradation; Naphthalene degradation; Aminobenzoate degradation; Glyoxylate and dicarboxylate metabolism; Styrene degradation; Methane metabolism; Carbon fixation by Calvin cycle; Other carbon fixation pathways; Vitamin B6 metabolism; Nicotinate and nicotinamide metabolism; Pinene, camphor and geraniol degradation; Nitrogen metabolism; Sulfur metabolism
